AGORA2 Enterococcus faecium E0164: Starch and sucrose metabolism
Organism: Enterococcus faecium E0164
9 reactions and 11 genes.

reaction | equation | compartment | EC | gene rule | PMID
1,4-beta-D-Glucan glucohydrolase | cellobiose + Water → 2 D-glucose | cytosol | 3.2.1.21 | OGC_RS05970 or OGC_RS14350 or OGC_RS17015 or OGC_RS11975 or OGC_RS10950 | -
beta-glucosidase (methyl-alpha-D-glucoside) | Water + alpha-Methyl-D-glucoside ⇌ D-glucose + methanol | cytosol | 3.2.1.21 | OGC_RS10950 or OGC_RS17015 or OGC_RS11975 or OGC_RS05970 or OGC_RS14350 | -
beta-glucosidase | Water + beta-Methylglucoside ⇌ D-glucose + methanol | cytosol | 3.2.1.21 | OGC_RS11975 or OGC_RS17015 or OGC_RS10950 or OGC_RS14350 or OGC_RS05970 | -
Maltose phosphorylase | Maltose + hydrogenphosphate ⇌ beta D-Glucose 1-phosphate + D-glucose | cytosol | 2.4.1.8 | (OGC_RS16145 or OGC_RS11670) and (OGC_RS16145 or OGC_RS11670) | -
alpha,alpha-Trehalose:orthophosphate beta-D-glucosyltransferase | hydrogenphosphate + Trehalose ⇌ beta D-Glucose 1-phosphate + D-glucose | cytosol | 2.4.1.64 | (OGC_RS16145 or OGC_RS11670) and (OGC_RS11670 or OGC_RS16145) | -
Alpha-Glucosidase | Water + Maltose → 2 D-glucose | cytosol | 3.2.1.20 | OGC_RS07680 | -
maltose-6-phosphate hydrolase | Water + Maltose 6-phosphate → D-Glucose 6-phosphate + D-glucose | cytosol | 3.2.1.122 | OGC_RS05835 | -
maltose O-acetyltransferase | Acetyl-CoA + Maltose ⇌ Acetyl-maltose + Coenzyme A | cytosol | 2.3.1.79 | OGC_RS12520 | -
trehalose-6-phosphate hydrolase | Water + alpha,alpha-Trehalose 6-phosphate → D-Glucose 6-phosphate + D-glucose | cytosol | 3.2.1.93 | OGC_RS11480 | -